De Novo Triacylglycerol Biosynthesis TG(22:0/22:0/i-16:0) (SMP0102576, PW103616)

Organism: Mus musculus
Category: Metabolic
Propagated by homology from PW037195

Description
A triglyceride (TG, triacylglycerol, TAG, or triacylglyceride) is an ester derived from glycerol and three fatty acids. Triglycerides are the main constituents of body fat in humans and other animals, as well as vegetable fat. They are also present in the blood to enable the bidirectional transference of adipose fat and blood glucose from the liver, and are a major component of human skin oils (Wikipedia). De novo biosynthesis of triglycerides is also known as the phosphatidic acid pathway, and it is mainly associated with the liver and adipose tissue. All membrane-localized enzymes are coloured dark green in the image. First, dihydroxyacetone phosphate (or glycerone phosphate) from glycolysis is used by the cytosolic enzyme glycerol-3-phosphate dehydrogenase [NAD(+)] to synthesize sn-glycerol 3-phosphate. Second, the mitochondrial outer membrane enzyme glycerol-3-phosphate acyltransferase esterifies an acyl-group to the sn-1 position of sn-glycerol 3-phosphate to form 1-acyl-sn-glycerol 3-phosphate (lysophosphatidic acid or LPA). The next three steps are localized to the endoplasmic reticulum membrane. The enzyme 1-acyl-sn-glycerol-3-phosphate acyltransferase converts LPA into phosphatidic acid (1,2-diacyl-sn-glycerol 3-phosphate) by esterifying an acyl-group to the sn-2 position of the glycerol backbone. Next, magnesium-dependent phosphatidate phosphatase catalyzes the conversion of phosphatidic acid into diacylglycerol. Last, the enzyme diacylglycerol O-acyltransferase synthesizes triacylglycerol from diacylglycerol and a fatty acyl-CoA.

Reactions and transport
1. NADH + Dihydroxyacetone phosphate + Hydrogen Ion => NAD + Glycerol 3-phosphate; enzyme: Glycerol-3-phosphate dehydrogenase [NAD(+)], cytoplasmic (Gpd1)
2. Docosanoyl-CoA + Glycerol 3-phosphate => Coenzyme A + LPA(22:0/0:0); enzyme: Glycerol-3-phosphate acyltransferase 1, mitochondrial (Gpam)
3. Transport: LPA(22:0/0:0) [Mitochondrial Outer Membrane] => LPA(22:0/0:0) [Endoplasmic Reticulum Membrane]
4. Docosanoyl-CoA + LPA(22:0/0:0) => Coenzyme A + PA(22:0/22:0); enzyme: 1-acyl-sn-glycerol-3-phosphate acyltransferase beta (Agpat2)
5. PA(22:0/22:0) + Water => DG(22:0/22:0/0:0) + Phosphate; enzyme: Phosphatidate phosphatase LPIN1 (Lpin1)
6. Isohexadecanoyl-CoA + DG(22:0/22:0/0:0) => Coenzyme A + TG(22:0/22:0/i-16:0); enzyme: Diacylglycerol O-acyltransferase 1 (Dgat1)

Linked pathways
Glycolysis via Dihydroxyacetone phosphate

Proteins
Diacylglycerol O-acyltransferase 1 (Dgat1, Q9Z2A7); Glycerol-3-phosphate acyltransferase 1, mitochondrial (Gpam, Q61586); Phosphatidate phosphatase LPIN1 (Lpin1, Q91ZP3); 1-acyl-sn-glycerol-3-phosphate acyltransferase beta (Agpat2, Q8K3K7); Glycerol-3-phosphate dehydrogenase [NAD(+)], cytoplasmic (Gpd1, P13707)

Metabolites
Coenzyme A; DG(22:0/22:0/0:0); Dihydroxyacetone phosphate; Docosanoyl-CoA; Glycerol 3-phosphate; Hydrogen Ion; Isohexadecanoyl-CoA; LPA(22:0/0:0); NAD; NADH; PA(22:0/22:0); Phosphate; TG(22:0/22:0/i-16:0); Water

References
PMID 8944226